Methane metabolism in Chitinophaga pinensis (strain ATCC 43595 / DSM 2588 / NCIB 11800 / UQM 2034)
Subsystem of Path2Models BMID000000140524, a genome-scale metabolic model of Chitinophaga pinensis (strain ATCC 43595 / DSM 2588 / NCIB 11800 / UQM 2034). It holds 33 reactions and 62 genes.
The model assigns no subsystems; reactions are grouped by the KEGG pathway of their KEGG reaction, so a group may be only a fragment of its pathway. Arrows are two-way because the pipeline did not curate directions.

1. D-fructose-1,6-bisphosphate D-glyceraldehyde-3-phosphate-lyase (glycerone-phosphate-forming), EC 4.1.2.13
   D-fructofuranose 1,6-bisphosphate(4-) ⇌ D-glyceraldehyde 3-phosphate + glycerone phosphate  (intracellular)
   Genes: Cpin_2203 or Cpin_3665 or MetaCyc_GHYR_3735_MONOMER or MetaCyc_GHYR_2258_MONOMER

2. ATP:glycerone phosphotransferase, EC 2.7.1.29
   H(+) + ADP + glycerone phosphate ⇌ ATP + glycerone  (intracellular)
   Genes: Cpin_4584 or MetaCyc_GHYR_4660_MONOMER

3. ATP:D-fructose-6-phosphate 1-phosphotransferase, EC 2.7.1.11
   H(+) + D-fructofuranose 1,6-bisphosphate(4-) + ADP ⇌ ATP + beta-D-fructofuranose 6-phosphate(2-)  (intracellular)
   Genes: Cpin_2322 or Cpin_3065 or MetaCyc_GHYR_2380_MONOMER

4. D-Fructose-1,6-bisphosphate 1-phosphohydrolase, EC 3.1.3.11
   H2O + D-fructofuranose 1,6-bisphosphate(4-) ⇌ beta-D-fructofuranose 6-phosphate(2-) + phosphate  (intracellular)
   Genes: Cpin_3065 or Cpin_2322 or MetaCyc_GHYR_3133_MONOMER

5. D-arabino-hex-3-ulose-6-phosphate isomerase, EC 5.3.1.27
   beta-D-fructofuranose 6-phosphate(2-) ⇌ D-arabino-hex-3-ulose 6-phosphate(2-)  (intracellular)
   Genes: Cpin_5672 or MetaCyc_GHYR_5755_MONOMER

6. D-arabino-hex-3-ulose-6-phosphate formaldehyde-lyase (D-ribulose-5-phosphate-forming), EC 4.1.2.-, 4.1.2.43
   D-ribulose 5-phosphate(2-) + formaldehyde ⇌ D-arabino-hex-3-ulose 6-phosphate(2-)  (intracellular)
   Genes: Cpin_5671 or MetaCyc_GHYR_5754_MONOMER

7. 3-Phosphoserine:2-oxoglutarate aminotransferase, EC 2.6.1.52
   2-oxoglutarate + O-phospho-L-serine ⇌ 3-phospho-hydroxypyruvate + L-glutamate  (intracellular)
   Genes: Cpin_1139 or MetaCyc_GHYR_1158_MONOMER

8. 3-Phospho-D-glycerate:NAD+ 2-oxidoreductase, EC 1.1.1.95
   H(+) + NADH(2-) + 3-phospho-hydroxypyruvate ⇌ 3-phospho-D-glycerate + NAD(+)  (intracellular)
   Genes: Cpin_1239 or Cpin_3752 or MetaCyc_GHYR_3823_MONOMER

9. 2-Phospho-D-glycerate 2,3-phosphomutase, EC 5.4.2.1, 5.4.2.4
   3-phospho-D-glycerate ⇌ 2-phospho-D-glycerate  (intracellular)
   Genes: Cpin_0475 or Cpin_2906 or MetaCyc_GHYR_2971_MONOMER or MetaCyc_GHYR_4562_MONOMER or MetaCyc_GHYR_484_MONOMER

10. 2-phospho-D-glycerate hydro-lyase (phosphoenolpyruvate-forming), EC 4.2.1.11
   H2O + phosphoenolpyruvate ⇌ 2-phospho-D-glycerate  (intracellular)
   Genes: Cpin_1162 or MetaCyc_GHYR_1181_MONOMER

11. ATP:(R)-glycerate 2-phosphotransferase, EC 2.7.1.165, 2.7.1.31
   H(+) + 2-phospho-D-glycerate + ADP ⇌ D-glycerate + ATP  (intracellular)
   Genes: MetaCyc_GHYR_1546_MONOMER

12. D-Glycerate:NAD+ 2-oxidoreductase, EC 1.1.1.26, 1.1.1.29, 1.1.1.79, 1.1.1.81
   H(+) + NADH(2-) + 3-hydroxypyruvate ⇌ D-glycerate + NAD(+)  (intracellular)
   Genes: Cpin_1502

13. (S)-malate:NAD+ oxidoreductase, EC 1.1.1.299, 1.1.1.37, 1.1.1.38
   H(+) + NADH(2-) + oxaloacetate ⇌ NAD(+) + (S)-malate  (intracellular)
   Genes: Cpin_1656 or MetaCyc_GHYR_1701_MONOMER

14. (S)-Malate:CoA ligase (ADP-forming), EC 6.2.1.9
   CoA + ATP + (S)-malate ⇌ (S)-malyl-CoA + ADP + phosphate  (intracellular)
   Genes: MetaCyc_GHYR_1232_MONOMER

15. (3S)-3-carboxy-3-hydroxypropanoyl-CoA glyoxylate-lyase (acetyl-CoA-forming), EC 4.1.3.24
   acetyl-CoA(4-) + glyoxylate ⇌ (S)-malyl-CoA  (intracellular)

16. methanol:NAD+ oxidoreductase, EC 1.1.1.244
   H(+) + NADH(2-) + formaldehyde ⇌ methanol + NAD(+)  (intracellular)
   Genes: Cpin_2389 or Cpin_5378 or Cpin_5844

17. Methanol:oxygen oxidereductase, EC 1.1.3.13
   hydrogen peroxide + formaldehyde ⇌ methanol + dioxygen  (intracellular)
   Genes: Cpin_2389 or Cpin_5378 or Cpin_5844

18. methanol:ferricytochrome-c oxidoreductase, EC 1.1.2.7
   2 H(+) + 2 ferrocytochrome c + formaldehyde ⇌ methanol + 2 ferricytochrome c  (intracellular)
   Genes: Cpin_2389 or Cpin_5378 or Cpin_5844

19. Formate:NAD+ oxidoreductase, EC 1.2.1.2
   formate + NAD(+) ⇌ NADH(2-) + CO(2)  (intracellular)
   Genes: MetaCyc_GHYR_4148_MONOMER or MetaCyc_GHYR_4149_MONOMER

20. phosphate:oxaloacetate carboxy-lyase (adding phosphate;phosphoenolpyruvate-forming), EC 4.1.1.31
   H(+) + oxaloacetate + phosphate ⇌ CO(2) + H2O + phosphoenolpyruvate  (intracellular)
   Genes: Cpin_1471 or Cpin_6930

21. pyruvate:ferredoxin 2-oxidoreductase (CoA-acetylating), EC 1.2.7.-, 1.2.7.1
   H(+) + CO(2) + reduced ferredoxin + acetyl-CoA(4-) ⇌ CoA + oxidized ferredoxin + pyruvate  (intracellular)
   Genes: Cpin_5455 or Cpin_6263 or Cpin_6441 or Cpin_7085 or Cpin_7124

22. ATP:pyruvate,water phosphotransferase, EC 2.7.9.2
   H2O + pyruvate + ATP ⇌ 2 H(+) + AMP + phosphoenolpyruvate + phosphate  (intracellular)
   Genes: Cpin_0173 or Cpin_2960 or Cpin_2321 or MetaCyc_GHYR_176_MONOMER or MetaCyc_GHYR_3026_MONOMER

23. (2R)-O-phospho-3-sulfolactate sulfo-lyase, EC 4.4.1.19
   (2R)-2-O-phosphonato-3-sulfonatolactate(4-) ⇌ phosphoenolpyruvate + HSO(3)(-)  (intracellular)
   Genes: Cpin_1670 or Cpin_5589 or MetaCyc_GHYR_1715_MONOMER or MetaCyc_GHYR_5669_MONOMER

24. formate:NADP+ oxidoreductase, EC 1.2.1.2, 1.2.1.43
   formate + NADP(+) ⇌ CO(2) + NADPH  (intracellular)
   Genes: MetaCyc_GHYR_4149_MONOMER

25. ATP:acetate phosphotransferase, EC 2.7.2.1, 2.7.2.15
   acetyl phosphate(2-) + ADP ⇌ acetate + ATP  (intracellular)
   Genes: Cpin_6386 or MetaCyc_GHYR_6474_MONOMER

26. Acetate:CoA ligase (AMP-forming), EC 6.2.1.1
   diphosphate(3-) + AMP + acetyl-CoA(4-) ⇌ CoA + acetate + ATP  (intracellular)
   Genes: Cpin_0917 or MetaCyc_GHYR_934_MONOMER

27. (R)-2-phospho-3-sulfolactate phosphohydrolase, EC 3.1.3.71
   (2R)-2-O-phosphonato-3-sulfonatolactate(4-) + H2O ⇌ (R)-3-sulfolactate + phosphate  (intracellular)
   Genes: Cpin_0597 or MetaCyc_GHYR_611_MONOMER

28. acetyl-CoA:phosphate acetyltransferase, EC 2.3.1.8
   CoA + acetyl phosphate(2-) ⇌ acetyl-CoA(4-) + phosphate  (intracellular)
   Genes: MetaCyc_GHYR_1228_MONOMER

29. S-(hydroxymethyl)glutathione synthase, EC 4.4.1.22
   formaldehyde + glutathione ⇌ S-(hydroxymethyl)glutathione(1-)  (intracellular)

30. O-phospho-L-serine phosphohydrolase, EC 3.1.3.2, 3.1.3.26, 3.1.3.3, 3.1.3.8
   H2O + O-phospho-L-serine ⇌ L-serine + phosphate  (intracellular)

31. 5,10-Methylenetetrahydrofolate:glycine hydroxymethyltransferase, EC 2.1.2.1
   (6R)-5,10-methylenetetrahydrofolate + H2O + glycine ⇌ L-serine + (6S)-5,6,7,8-tetrahydrofolate  (intracellular)
   Genes: Cpin_7293 or Cpin_0599 or MetaCyc_GHYR_7391_MONOMER

32. 5,10-methylenetetrahydromethanopterin:glycine hydroxymethyltransferase, EC 2.1.2.-, 2.1.2.1
   H2O + glycine + 5,10-methylenetetrahydromethanopterin(3-) ⇌ L-serine + 5,6,7,8-tetrahydromethanopterin(3-)  (intracellular)
   Genes: Cpin_7293

33. L-Serine:glyoxylate aminotransferase, EC 2.6.1.45
   L-serine + glyoxylate ⇌ glycine + 3-hydroxypyruvate  (intracellular)
   Genes: Cpin_7293